akk_GCF_018847155.1 (Zhangjyfree/fast-mic-manuscript): L-tryptophan degradation VI (via tryptamine)
Organism: an organism or community that the file does not name
18 reactions and 2 genes.

reaction | equation | compartment | EC | gene rule | PMID
Tryptamine:oxygen oxidoreductase(deaminating)(flavin-containing) | H2O + O2 + Tryptamine → H2O2 + NH3 + Indoleacetaldehyde | cytosol | 1.4.3.4 | NZ_CP072024_1_1670 or NZ_CP072024_1_984 | -
Tyramine:oxygen oxidoreductase(deaminating)(flavin-containing) | H2O + O2 + Tyramine → H2O2 + NH3 + 4-Hydroxyphenylacetaldehyde | cytosol | 1.4.3.4 | NZ_CP072024_1_1670 or NZ_CP072024_1_984 | -
Aminoacetone:oxygen oxidoreductase(deaminating)(flavin-containing) | H2O + O2 + Aminoacetone → H2O2 + NH3 + 2-Oxopropanal | cytosol | 1.4.3.4 | NZ_CP072024_1_1670 or NZ_CP072024_1_984 | -
4-[(1R)-2-Amino-1-hydroxyethyl]-1,2-benzenediol:oxygen oxidoreductase(deaminating)(flavin-containing) | H2O + O2 + Arterenol → H2O2 + NH3 + 3,4-Dihydroxymandelaldehyde | cytosol | 1.4.3.4 | NZ_CP072024_1_1670 or NZ_CP072024_1_984 | -
Phenethylamine:oxygen oxidoreductase (deaminating) | H2O + O2 + Phenethylamine → H2O2 + NH3 + alpha-Tolualdehyde | cytosol | 1.4.3.4 | NZ_CP072024_1_1670 or NZ_CP072024_1_984 | -
5-Hydroxytryptamine:oxygen oxidoreductase(deaminating)(flavin-containing) | H2O + O2 + Serotonin → H2O2 + NH3 + 5-Hydroxyindoleacetaldehyde | cytosol | 1.4.3.4 | NZ_CP072024_1_1670 or NZ_CP072024_1_984 | -
4-[(1R)-1-Hydroxy-2-(methylamino)ethyl]-1,2-benzenediol:oxygen oxidoreductase(deaminating)(flavin-containing) | H2O + O2 + L-Adrenaline → H2O2 + 3,4-Dihydroxymandelaldehyde + Methanamine | cytosol | 1.4.3.4 | NZ_CP072024_1_1670 or NZ_CP072024_1_984 | -
N-Acetylputrescine:oxygen oxidoreductase(deaminating)(flavin-containing) | H2O + O2 + N-Acetylputrescine → H2O2 + NH3 + N4-Acetylaminobutanal | cytosol | 1.4.3.4 | NZ_CP072024_1_1670 or NZ_CP072024_1_984 | -
4-(2-Aminoethyl)-1,2-benzenediol:oxygen oxidoreductase(deaminating)(flavin-containing) | H2O + O2 + Dopamine → H2O2 + NH3 + Protocatechuatealdehyde | cytosol | 1.4.3.4 | NZ_CP072024_1_1670 or NZ_CP072024_1_984 | -
N-Methylhistamine:oxygen oxidoreductase (deaminating) (copper-containing) | H2O + O2 + 3-Methylhistamine → H2O2 + NH3 + Methylimidazoleacetaldehyde | cytosol | 1.4.3.4 | NZ_CP072024_1_1670 or NZ_CP072024_1_984 | -
3-Methoxytyramine:oxygen oxidoreductase (deaminating) (copper-containing) | H2O + O2 + 3-Methoxytyramine → H2O2 + NH3 + 3-Methoxy-4-hydroxyphenylacetaldehyde | cytosol | 1.4.3.4 | NZ_CP072024_1_1670 or NZ_CP072024_1_984 | -
L-Normetanephrine:oxygen oxidoreductase (deaminating) (copper-containing) | H2O + O2 + L-Normetanephrine → H2O2 + NH3 + 3-Methoxy-4-hydroxyphenylglycolaldehyde | cytosol | 1.4.3.4 | NZ_CP072024_1_1670 or NZ_CP072024_1_984 | -
L-Metanephrine:oxygen oxidoreductase (deaminating) (flavin-containing) | H2O + O2 + L-Metanephrine → H2O2 + Methanamine + 3-Methoxy-4-hydroxyphenylglycolaldehyde | cytosol | 1.4.3.4 | NZ_CP072024_1_1670 or NZ_CP072024_1_984 | -
3-Hydroxykynurenamine:oxygen oxidoreductase(deaminating)(flavin-containing) | O2 + 3-Hydroxykynurenamine → H2O2 + NH3 + Quinoline-4,8-diol | cytosol | 1.4.3.4 | NZ_CP072024_1_1670 or NZ_CP072024_1_984 | -
5-Hydroxykynurenamine:oxygen oxidoreductase(deaminating)(flavin-containing) | O2 + 5-Hydroxykynurenamine → H2O2 + NH3 + Quinoline-4,6-diol | cytosol | 1.4.3.4 | NZ_CP072024_1_1670 or NZ_CP072024_1_984 | -
didemethylcitalopram:oxygen oxidoreductase(deaminating)(flavin-containing) | H2O + O2 + Didemethylcitalopram → H2O2 + NH3 + Citalopram aldehyde | cytosol | 1.4.3.4 | NZ_CP072024_1_1670 or NZ_CP072024_1_984 | -
Citalopram:oxygen oxidoreductase(deaminating)(flavin-containing) | H2O + O2 + Citalopram → H2O2 + Citalopram aldehyde + (CH3)2NH | cytosol | 1.4.3.4 | NZ_CP072024_1_1670 or NZ_CP072024_1_984 | -
Demethylcitalopram:oxygen oxidoreductase(deaminating)(flavin-containing) | H2O + O2 + Demethylcitalopram → H2O2 + Methanamine + Citalopram aldehyde | cytosol | 1.4.3.4 | NZ_CP072024_1_1670 or NZ_CP072024_1_984 | -